Cardiolipin Biosynthesis CL(16:1(8Z)/18:2(9Z,12Z)/18:1(8Z)/16:1(8Z)) (SMP0640162)

Organism: Rattus norvegicus
Category: Metabolite Pathway / Metabolic
Propagated by homology from SMP0209315

Description
Cardiolipin (CL) is an important component of the inner mitochondrial membrane where it constitutes about 20% of the total lipid composition. It is essential for the optimal function of numerous enzymes that are involved in mitochondrial energy metabolism (Wikipedia). Cardiolipin biosynthesis occurs mainly in the mitochondria, but there also exists an alternative synthesis route for CDP-diacylglycerol that takes place in the endoplasmic reticulum. This second route may supplement this pathway. All membrane-localized enzymes are coloured dark green in the image. First, dihydroxyacetone phosphate (or glycerone phosphate) from glycolysis is used by the cytosolic enzyme glycerol-3-phosphate dehydrogenase [NAD(+)] to synthesize sn-glycerol 3-phosphate. Second, the mitochondrial outer membrane enzyme glycerol-3-phosphate acyltransferase esterifies an acyl-group to the sn-1 position of sn-glycerol 3-phosphate to form 1-acyl-sn-glycerol 3-phosphate (lysophosphatidic acid or LPA). Third, the enzyme 1-acyl-sn-glycerol-3-phosphate acyltransferase converts LPA into phosphatidic acid (PA or 1,2-diacyl-sn-glycerol 3-phosphate) by esterifying an acyl-group to the sn-2 position of the glycerol backbone. PA is then transferred to the inner mitochondrial membrane to continue cardiolipin synthesis. Fourth, magnesium-dependent phosphatidate cytidylyltransferase catalyzes the conversion of PA into CDP-diacylglycerol. Fifth, CDP-diacylglycerol--glycerol-3-phosphate 3-phosphatidyltransferase synthesizes phosphatidylglycerophosphate (PGP). Sixth, phosphatidylglycerophosphatase and protein-tyrosine phosphatase dephosphorylates PGP to form phosphatidylglycerol (PG). Last, cardiolipin synthase catalyzes the synthesis of cardiolipin by transferring a phosphatidyl group from a second CDP-diacylglycerol to PG. It requires a divalent metal cation cofactor.

References
PMID 15057822, PMID 22673903